Cardiolipin Biosynthesis CL(13:0/i-13:0/14:0/i-24:0) (PW198699)

Organism: Homo sapiens
Category: Metabolic

Summary
Cardiolipin (CL) is an important component of the inner mitochondrial membrane where it constitutes about 20% of the total lipid composition. It is essential for the optimal function of numerous enzymes that are involved in mitochondrial energy metabolism (Wikipedia). Cardiolipin biosynthesis occurs mainly in the mitochondria, but there also exists an alternative synthesis route for CDP-diacylglycerol that takes place in the endoplasmic reticulum. This second route may supplement this pathway. All membrane-localized enzymes are coloured dark green in the image. First, dihydroxyacetone phosphate (or glycerone phosphate) from glycolysis is used by the cytosolic enzyme glycerol-3-phosphate dehydrogenase [NAD(+)] to synthesize sn-glycerol 3-phosphate. Second, the mitochondrial outer membrane enzyme glycerol-3-phosphate acyltransferase esterifies an acyl-group to the sn-1 position of sn-glycerol 3-phosphate to form 1-acyl-sn-glycerol 3-phosphate (lysophosphatidic acid or LPA). Third, the enzyme 1-acyl-sn-glycerol-3-phosphate acyltransferase converts LPA into phosphatidic acid (PA or 1,2-diacyl-sn-glycerol 3-phosphate) by esterifying an acyl-group to the sn-2 position of the glycerol backbone. PA is then transferred to the inner mitochondrial membrane to continue cardiolipin synthesis. Fourth, magnesium-dependent phosphatidate cytidylyltransferase catalyzes the conversion of PA into CDP-diacylglycerol. Fifth, CDP-diacylglycerol--glycerol-3-phosphate 3-phosphatidyltransferase synthesizes phosphatidylglycerophosphate (PGP). Sixth, phosphatidylglycerophosphatase and protein-tyrosine phosphatase dephosphorylates PGP to form phosphatidylglycerol (PG). Last, cardiolipin synthase catalyzes the synthesis of cardiolipin by transferring a phosphatidyl group from a second CDP-diacylglycerol to PG. It requires a divalent metal cation cofactor.

Reactions among these elements
1. Dihydroxyacetone phosphate + NADH => Glycerol 3-phosphate + NAD; enzyme: Glycerol-3-phosphate dehydrogenase [NAD(+)], cytoplasmic (GPD1)

Proteins
Glycerol-3-phosphate dehydrogenase [NAD(+)], cytoplasmic (GPD1, P21695); 1-Acyl-sn-glycerol-3-phosphate acyltransferase epsilon (AGPAT5, Q9NUQ2); Phosphatidate cytidylyltransferase 2 (CDS2, O95674); CDP-diacylglycerol--glycerol-3-phosphate 3-phosphatidyltransferase, mitochondrial (PGS1, Q32NB8); Phosphatidylglycerophosphatase and protein-tyrosine phosphatase 1 (PTPMT1, Q8WUK0); Cardiolipin synthase (CRLS1, Q9UJA2); Glycerol-3-phosphate acyltransferase

Genes in the diagram
GPAM

Metabolites
Coenzyme A; Cytidine monophosphate; Cytidine triphosphate; Dihydroxyacetone phosphate; Glycerol 3-phosphate; Hydrogen Ion; Isotridecanoyl-CoA; NAD; NADH; PG(16:0/16:0); Phosphate; Pyrophosphate; Tridecanoyl-CoA; Water

References
PMID 16678169, PMID 21173190, PMID 22409430, PMID 18238778